azospira_genomic (mishakula-group/community_sampling): S-methyl-5-thio-alpha-D-ribose 1-phosphate degradation II
Organism: an organism or community that the file does not name
5 reactions and 8 genes.
The model file names no subsystems; reactions are grouped by the subsystem or pathway that their identifiers have in BiGG, VMH, KEGG or MetaCyc, so a group may be only a fragment of its pathway.

- MTTL0 [oryzae_c] + O-Acetyl-L-homoserine0 [oryzae_c] + 0.01 oryzae_AHSERL_oryzae_c upper bound [fraction_reaction] -> H+0 [oryzae_c] + L-Methionine0 [oryzae_c] + Acetate0 [oryzae_c]. O-acetyl-L-homoserine:methanethiol 3-amino-3-carboxypropyltransferase (EC 2.5.1.49), encoded by oryzae_NC_016616_1_2159403_2158144 or oryzae_NC_016616_1_2389792_2388530 or oryzae_NC_016616_1_3231349_3232611 or oryzae_NC_016616_1_3419943_3418756.
- O-Acetyl-L-homoserine0 [oryzae_c] + H2S0 [oryzae_c] + 0.01 oryzae_AHHST_oryzae_c upper bound [fraction_reaction] -> Acetate0 [oryzae_c] + Homocysteine0 [oryzae_c]. O-acetyl-L-homoserine:hydrogen sulfide S-(3-amino-3-carboxypropyl)transferase (EC 2.5.1.49), encoded by oryzae_NC_016616_1_2159403_2158144 or oryzae_NC_016616_1_2389792_2388530 or oryzae_NC_016616_1_3231349_3232611 or oryzae_NC_016616_1_3419943_3418756.
- methylthioribose-1-phosphate0 [oryzae_c] + 0.01 oryzae_MTRI_oryzae_c upper bound [fraction_reaction] <-> methylthioribulose-1-phosphate0 [oryzae_c] + 0.01 oryzae_MTRI_oryzae_c lower bound [fraction_reaction]. 5-Methylthio-5-deoxy-D-ribose-1-phosphate ketol-isomerase (EC 5.3.1.23), encoded by oryzae_NC_016616_1_3621488_3622558.
- H2S2O30 [oryzae_c] + O-Acetyl-L-serine0 [oryzae_c] + trdrd0 [oryzae_c] + 0.01 oryzae_AHSERL4_oryzae_c upper bound [fraction_reaction] -> H+0 [oryzae_c] + Acetate0 [oryzae_c] + L-Cysteine0 [oryzae_c] + Sulfite0 [oryzae_c] + trdox0 [oryzae_c]. O3-acetyl-L-serine:thiosulfate 2-amino-2-carboxyethyltransferase (reducing, L-cysteine-forming) (EC 2.5.1.47), encoded by oryzae_NC_016616_1_2065895_2066398 or oryzae_NC_016616_1_2159403_2158144 or oryzae_NC_016616_1_2389792_2388530 or oryzae_NC_016616_1_2672765_2673703 or oryzae_NC_016616_1_3231349_3232611 or oryzae_NC_016616_1_3419943_3418756 or oryzae_NC_016616_1_3443001_3443924.
- 5-Deoxyribose-1-phosphate0 [oryzae_c] + 0.01 oryzae_rxn39251_oryzae_c0_oryzae_c upper bound [fraction_reaction] <-> 5-deoxy-D-ribulose-1-phosphate0 [oryzae_c] + 0.01 oryzae_rxn39251_oryzae_c0_oryzae_c lower bound [fraction_reaction]. S-methyl-5-thioribose-1-phosphate isomerase (EC 5.3.1.23), encoded by oryzae_NC_016616_1_3621488_3622558.